One subsystem of blankName (saracardoso/Metabolic_Models), a genome-scale metabolic model of Homo sapiens: 572 reactions and 55 genes (part 2 of 4).

reaction | equation | compartment | EC | gene rule | PMID
uptake of 2-hydroxy-atorvastatin-acid into hepatocytes | HCO3- [cytosol] + 2-hydroxy-atorvastatin-acid / ortho-hydroxy-atorvastatin acid [extracellular] => HCO3- [extracellular] + 2-hydroxy-atorvastatin-acid / ortho-hydroxy-atorvastatin acid [cytosol] | several | - | SLCO1B1 or SLCO2B1 | - Closed in the default model.
efflux of 2-hydroxy-atorvastatin-acid into portal blood | 2-hydroxy-atorvastatin-acid / ortho-hydroxy-atorvastatin acid [cytosol] => 2-hydroxy-atorvastatin-acid / ortho-hydroxy-atorvastatin acid [extracellular] | several | - | - | 14531725, 9804052, 12036392, 18720283 Closed in the default model.
efflux of 2-hydroxy-atorvastatin-lactone into bile | ATP [cytosol] + H2O [cytosol] + 2-hydroxy-atorvastatin-lactone / ortho-hydroxy-atorvastatin lactone [cytosol] => ADP [cytosol] + H+ [cytosol] + Pi [cytosol] + 2-hydroxy-atorvastatin-lactone / ortho-hydroxy-atorvastatin lactone [extracellular] | several | - | ABCC2 or ABCB1 | 17470524, 16258024 Closed in the default model.
uptake of 2-hydroxy-atorvastatin-lactone into hepatocytes | HCO3- [cytosol] + 2-hydroxy-atorvastatin-lactone / ortho-hydroxy-atorvastatin lactone [extracellular] => HCO3- [extracellular] + 2-hydroxy-atorvastatin-lactone / ortho-hydroxy-atorvastatin lactone [cytosol] | several | - | SLCO1B1 or SLCO2B1 | - Closed in the default model.
efflux of 2-hydroxy-atorvastatin-lactone into portal blood | 2-hydroxy-atorvastatin-lactone / ortho-hydroxy-atorvastatin lactone [cytosol] => 2-hydroxy-atorvastatin-lactone / ortho-hydroxy-atorvastatin lactone [extracellular] | several | - | - | 14531725, 9804052, 12036392, 18720283 Closed in the default model.
oxidation of atorvastatin acid to 4-hydroxy-atorvastatin-acid in hepatocytes | H+ + NADPH + O2 + atorvastatin-acid => H2O + NADP+ + 4-hydroxy-atorvastatin-acid / para-hydroxy-atorvastatin acid | endoplasmic reticulum | 1.14.13.-, 1.14.14.1 | CYP3A5 or CYP2C8 or CYP3A4 | 14531725, 9804052, 12036392, 15998357, 16388406, 18720283 Closed in the default model.
4HATVACIDitr | 4-hydroxy-atorvastatin-acid / para-hydroxy-atorvastatin acid [endoplasmic reticulum] => 4-hydroxy-atorvastatin-acid / para-hydroxy-atorvastatin acid [cytosol] | several | - | - | - Closed in the default model.
efflux of 4-hydroxy-atorvastatin-acid into bile | ATP [cytosol] + H2O [cytosol] + 4-hydroxy-atorvastatin-acid / para-hydroxy-atorvastatin acid [cytosol] => ADP [cytosol] + H+ [cytosol] + Pi [cytosol] + 4-hydroxy-atorvastatin-acid / para-hydroxy-atorvastatin acid [extracellular] | several | - | ABCC2 or ABCB1 | 17470524, 16258024 Closed in the default model.
uptake of 4-hydroxy-atorvastatin-acid into hepatocytes | HCO3- [cytosol] + 4-hydroxy-atorvastatin-acid / para-hydroxy-atorvastatin acid [extracellular] => HCO3- [extracellular] + 4-hydroxy-atorvastatin-acid / para-hydroxy-atorvastatin acid [cytosol] | several | - | SLCO1B1 or SLCO2B1 | - Closed in the default model.
efflux of 4-hydroxy-atorvastatin-acid into portal blood | 4-hydroxy-atorvastatin-acid / para-hydroxy-atorvastatin acid [cytosol] => 4-hydroxy-atorvastatin-acid / para-hydroxy-atorvastatin acid [extracellular] | several | - | - | 14531725, 9804052, 12036392, 18720283 Closed in the default model.
conversion of 4-hydroxy-atorvastatin-lactone to its acid form in hepatocytes | ATP + 4-hydroxy-atorvastatin-acid / para-hydroxy-atorvastatin acid => AMP + PPi + 4-hydroxy-atorvastatin-lactone / para-hydroxy-atorvastatin lactone | cytosol | - | - | 11038166, 14531725, 11950779 Closed in the default model.
conversion of 4-hydroxy-atorvastatin-lactone to its acid form in hepatocytes | H2O + 4-hydroxy-atorvastatin-lactone / para-hydroxy-atorvastatin lactone => H+ + 4-hydroxy-atorvastatin-acid / para-hydroxy-atorvastatin acid | cytosol | 3.1.1.2 | PON3 | 11038166, 14531725, 11950779 Closed in the default model.
efflux of 4-hydroxy-atorvastatin-lactone into bile | ATP [cytosol] + H2O [cytosol] + 4-hydroxy-atorvastatin-lactone / para-hydroxy-atorvastatin lactone [cytosol] => ADP [cytosol] + H+ [cytosol] + Pi [cytosol] + 4-hydroxy-atorvastatin-lactone / para-hydroxy-atorvastatin lactone [extracellular] | several | - | ABCC2 or ABCB1 | 17470524, 16258024 Closed in the default model.
uptake of 4-hydroxy-atorvastatin-lactone into hepatocytes | HCO3- [cytosol] + 4-hydroxy-atorvastatin-lactone / para-hydroxy-atorvastatin lactone [extracellular] => HCO3- [extracellular] + 4-hydroxy-atorvastatin-lactone / para-hydroxy-atorvastatin lactone [cytosol] | several | - | SLCO1B1 or SLCO2B1 | - Closed in the default model.
efflux of 4-hydroxy-atorvastatin-lactone into portal blood | 4-hydroxy-atorvastatin-lactone / para-hydroxy-atorvastatin lactone [cytosol] => 4-hydroxy-atorvastatin-lactone / para-hydroxy-atorvastatin lactone [extracellular] | several | - | - | 14531725, 9804052, 12036392, 18720283 Closed in the default model.
glucuronidation of atorvastatin to atorvastatin acyl glucuronide (G2) in hepatocytes | UDP-glucuronate + atorvastatin-acid => UDP + atorvastatin-acyl-glucuronide / G2 | endoplasmic reticulum | 2.4.1.17 | UGT2B7 or UGT1A1 or UGT1A8 or UGT1A3 or UGT1A4 | 17470524 Closed in the default model.
spontaneous conversion of glucuronide (G2) to lactone form of atorvastatin | atorvastatin-acyl-glucuronide / G2 => glucuronate + atorvastatin-lactone | endoplasmic reticulum | - | - | 17470524 Closed in the default model.
oxidation of atorvastatin lactone to 2-hydroxy-atorvastatin-lactone in hepatocytes | H+ + NADPH + O2 + atorvastatin-lactone => H2O + NADP+ + 2-hydroxy-atorvastatin-lactone / ortho-hydroxy-atorvastatin lactone | endoplasmic reticulum | 1.14.13.-, 1.14.14.1 | CYP3A5 or CYP3A4 | 14531725, 9804052, 12036392, 15998357, 16388406, 18720283 Closed in the default model.
glucuronidation of 2-hydroxy-atorvastatin-lactone in hepatocytes | UDP-glucuronate + 2-hydroxy-atorvastatin-lactone / ortho-hydroxy-atorvastatin lactone => H+ + UDP + 2-hydroxy-atorvastatin-lactone-glucuronide | endoplasmic reticulum | 2.4.1.17 | UGT1A3 or UGT1A4 | 17470524, 16258024 Closed in the default model.
2HATVLACGLUCitr | 2-hydroxy-atorvastatin-lactone-glucuronide [endoplasmic reticulum] => 2-hydroxy-atorvastatin-lactone-glucuronide [cytosol] | several | - | - | - Closed in the default model.
efflux of 2-hydroxy-atorvastatin-lactone-glucuronide into bile | ATP [cytosol] + H2O [cytosol] + 2-hydroxy-atorvastatin-lactone-glucuronide [cytosol] => ADP [cytosol] + H+ [cytosol] + Pi [cytosol] + 2-hydroxy-atorvastatin-lactone-glucuronide [extracellular] | several | - | ABCC2 or ABCB1 | 17470524, 16258024 Closed in the default model.
oxidation of atorvastatin lactone to 4-hydroxy-atorvastatin-lactone in hepatocytes | H+ + NADPH + O2 + atorvastatin-lactone => H2O + NADP+ + 4-hydroxy-atorvastatin-lactone / para-hydroxy-atorvastatin lactone | endoplasmic reticulum | 1.14.13.-, 1.14.14.1 | CYP3A5 or CYP3A4 | 14531725, 9804052, 12036392, 15998357, 16388406, 18720283 Closed in the default model.
4HATVLACitr | 4-hydroxy-atorvastatin-lactone / para-hydroxy-atorvastatin lactone [endoplasmic reticulum] => 4-hydroxy-atorvastatin-lactone / para-hydroxy-atorvastatin lactone [cytosol] | several | - | - | - Closed in the default model.
glucuronidation of atorvastatin lactone to atorvastain lactone ether glucuronide (G3) in hepatocytes | UDP-glucuronate + atorvastatin-lactone => H+ + UDP + atorvastatin-lactone-ether-glucuronide / G3 | endoplasmic reticulum | 2.4.1.17 | UGT2B7 or UGT1A1 or UGT1A8 or UGT1A3 or UGT1A4 | 17470524 Closed in the default model.
spontaneous conversion of atorvastain lactone ether glucuronide (G3) to atorvastatin-lactone in hepatocytes | H2O + atorvastatin-lactone-ether-glucuronide / G3 => glucuronate + atorvastatin-lactone | endoplasmic reticulum | - | - | 17470524 Closed in the default model.
glucuronidation of atorvastatin to atorvastatin ether glucuronide (G1) in hepatocytes | 2 UDP-glucuronate + atorvastatin-acid => 2 H+ + 2 UDP + atorvastatin-ether-glucuronide -G1 | endoplasmic reticulum | 2.4.1.17 | UGT1A9 or UGT1A3 or UGT1A4 | 17470524 Closed in the default model.
spontaneous conversion of atorvastatin ether glucuronide (G1) to atorvastatin-acid | 2 H2O + atorvastatin-ether-glucuronide -G1 => 2 glucuronate + atorvastatin-acid | endoplasmic reticulum | - | - | 17470524 Closed in the default model.
efflux of atorvastatin lactone by P-gp from the enterocytes into lumen | ATP [cytosol] + H2O [cytosol] + atorvastatin-lactone [cytosol] => ADP [cytosol] + H+ [cytosol] + Pi [cytosol] + atorvastatin-lactone [extracellular] | several | 3.6.3.44 | ABCB1 | 15616150 Closed in the default model.
uptake of atorvastatin-lactone into hepatocytes | HCO3- [cytosol] + atorvastatin-lactone [extracellular] => HCO3- [extracellular] + atorvastatin-lactone [cytosol] | several | - | SLCO1B1 or SLCO2B1 | - Closed in the default model.
ATVLACitr | atorvastatin-lactone [cytosol] => atorvastatin-lactone [endoplasmic reticulum] | several | - | - | - Closed in the default model.
passive diffusion of atorvastatin lactone into hepatocytes | atorvastatin-lactone [extracellular] => atorvastatin-lactone [cytosol] | several | - | - | 21710988, 14531725 Closed in the default model.
exit of rosuvastatin into hepatic vein | rosuvastatin [cytosol] => rosuvastatin [extracellular] | several | - | - | 11256847, 14693307 Closed in the default model.
RSVitr | rosuvastatin [cytosol] => rosuvastatin [endoplasmic reticulum] | several | - | - | - Closed in the default model.
demethylation of rosuvastatin in hepatocytes | H+ + NADPH + O2 + 2 SAH + rosuvastatin => H2O2 + NADP+ + 2 SAM + N-desmethyl-rosuvastatin | endoplasmic reticulum | 1.14.13.- | CYP2C9 or CYP2C19 | 14693307, 11256847, 22108655 Closed in the default model.
glucuronidation of rosuvastatin in hepatocytes | 2 UDP-glucuronate + rosuvastatin => 2 UDP + rosuvastatin-glucuronide | endoplasmic reticulum | - | - | 14693307, 11256847, 22108655 Closed in the default model.
spontaneous conversion to rosuvastatin-5S-lactone in hepatocytes | rosuvastatin-glucuronide => 2 glucuronate + rosuvastatin-5S-lactone | endoplasmic reticulum | - | - | 14693307, 11256847, 22108655, 11950779, 15801541 Closed in the default model.
beta-glucuronidase of rosuvastatin-glucuronide in hepatocytes | 2 H2O + rosuvastatin-glucuronide => 2 glucuronate + 2 H+ + rosuvastatin | endoplasmic reticulum | - | - | 14693307, 11256847, 22108655, 11950779, 15801541 Closed in the default model.
efflux of thiomethyl-sulphoxide-acetaminophen-glucuronide into hepatic vein | ATP [cytosol] + H2O [cytosol] + thiomethyl-sulphoxide-acetaminophen-glucuronide [cytosol] => ADP [cytosol] + H+ [cytosol] + Pi [cytosol] + thiomethyl-sulphoxide-acetaminophen-glucuronide [extracellular] | several | - | - | 1026559, 11215692 Closed in the default model.
3HPVSCOAitm | 3'-S-hydroxy-pravastatin-CoA [mitochondria] <=> 3'-S-hydroxy-pravastatin-CoA [cytosol] | several | - | - | -
3HPVSCOAitx | 3'-S-hydroxy-pravastatin-CoA [cytosol] => 3'-S-hydroxy-pravastatin-CoA [peroxisome] | several | - | - | - Closed in the default model.
beta oxidation of 3-S-hydroxy-pravastatin-CoA to tetranor-CoA in hepatocytes, peroxisomes | 2 CoA + 2 H2O + 2 NAD+ + O2 + 3'-S-hydroxy-pravastatin-CoA => 2 acetyl-CoA + 2 H+ + 2 H2O2 + 2 NADH + 3'-S-hydroxy-pravastatin-tetranor-CoA | peroxisome | 1.3.3.6, 4.2.1.17, 1.1.1.35, 2.3.1.16 | ACAA1 or EHHADH or HSD17B4 or ACOX1 | 1680649 Closed in the default model.
3HPVSTETCOAitx | 3'-S-hydroxy-pravastatin-tetranor-CoA [peroxisome] => 3'-S-hydroxy-pravastatin-tetranor-CoA [cytosol] | several | - | - | - Closed in the default model.
3ISPVSitr | 3-alpha-iso-pravastatin [endoplasmic reticulum] => 3-alpha-iso-pravastatin [cytosol] | several | - | - | - Closed in the default model.
efflux of 3-alpha-iso-pravastatin into bile | ATP [cytosol] + H2O [cytosol] + 3-alpha-iso-pravastatin [cytosol] => ADP [cytosol] + H+ [cytosol] + Pi [cytosol] + 3-alpha-iso-pravastatin [extracellular] | several | - | ABCC2 or ABCB11 or ABCG2 | 16714062, 17177112 Closed in the default model.
uptake of 3-alpha-iso-pravastatin by hepatocytes | HCO3- [cytosol] + 3-alpha-iso-pravastatin [extracellular] => HCO3- [extracellular] + 3-alpha-iso-pravastatin [cytosol] | several | - | SLCO1B1 or SLCO2B1 | 17177112 Closed in the default model.
3-alpha-iso-pravastatin exit into portal blood | 3-alpha-iso-pravastatin [cytosol] => 3-alpha-iso-pravastatin [extracellular] | several | - | - | 11192473 Closed in the default model.
3OHACMPitr | 3-hydroxy-acetaminophen [cytosol] => 3-hydroxy-acetaminophen [endoplasmic reticulum] | several | - | - | - Closed in the default model.
5OHFVSGLUitr | 5-hydroxy-fluvastatin-glucuronide [cytosol] => 5-hydroxy-fluvastatin-glucuronide [endoplasmic reticulum] | several | - | - | - Closed in the default model.
6CSMVitr | 6'-beta-carboxy-simvastatin-lactone form [cytosol] => 6'-beta-carboxy-simvastatin-lactone form [endoplasmic reticulum] | several | - | - | - Closed in the default model.
6HMSMVitr | 6'-beta-hydroxy-methyl-simvastatin-lactone form [cytosol] => 6'-beta-hydroxy-methyl-simvastatin-lactone form [endoplasmic reticulum] | several | - | - | - Closed in the default model.
6OHFVSitr | 6-hydroxy-fluvastatin [cytosol] => 6-hydroxy-fluvastatin [endoplasmic reticulum] | several | - | - | - Closed in the default model.
6OHFVSGLUitr | 6-hydroxy-fluvastatin-glucuronide [cytosol] => 6-hydroxy-fluvastatin-glucuronide [endoplasmic reticulum] | several | - | - | - Closed in the default model.
AM1ACCSitr | AM1Ac (cyclosporine) [cytosol] => AM1Ac (cyclosporine) [endoplasmic reticulum] | several | - | - | - Closed in the default model.
AM1CGLCitr | AM1c-glucuronide (cyclosporine) [cytosol] => AM1c-glucuronide (cyclosporine) [endoplasmic reticulum] | several | - | - | - Closed in the default model.
CARIBUPGLU_Sitr | S-carboxy ibuprofen glucuronide [cytosol] => S-carboxy ibuprofen glucuronide [endoplasmic reticulum] | several | - | - | - Closed in the default model.
CRVSM31itr | cerivastatin-M31 [cytosol] => cerivastatin-M31 [endoplasmic reticulum] | several | - | - | - Closed in the default model.
DEOXFVSitx | deoxy-fluvastatin-dinor [cytosol] => deoxy-fluvastatin-dinor [peroxisome] | several | - | - | - Closed in the default model.
DESFVSitr | N-desisopropyl-fluvastatin [cytosol] => N-desisopropyl-fluvastatin [endoplasmic reticulum] | several | - | - | - Closed in the default model.
EPOXTACitr | 31-O-Desmethyl,19-Hydroxy,37, 39-Epoxy-tacrolimus [cytosol] => 31-O-Desmethyl,19-Hydroxy,37, 39-Epoxy-tacrolimus [endoplasmic reticulum] | several | - | - | - Closed in the default model.
FVSTETitr | des-isopropyl-dihydro-fluvastatin-tetranor [cytosol] => des-isopropyl-dihydro-fluvastatin-tetranor [endoplasmic reticulum] | several | - | - | - Closed in the default model.
glucuronidation of des-isopropyl-dihydro-fluvastatin-tetranor | UDP-glucuronate + des-isopropyl-dihydro-fluvastatin-tetranor => H+ + UDP + des-isopropyl-dihydro-fluvastatin-tetranor-glucuronide | endoplasmic reticulum | - | - | 8104114 Closed in the default model.
FVSTETGLUitr | des-isopropyl-dihydro-fluvastatin-tetranor-glucuronide [cytosol] => des-isopropyl-dihydro-fluvastatin-tetranor-glucuronide [endoplasmic reticulum] | several | - | - | - Closed in the default model.
GLC3MEACPitr | glucuronide-conjugate of 3-methoxy-acetaminophen [cytosol] => glucuronide-conjugate of 3-methoxy-acetaminophen [endoplasmic reticulum] | several | - | - | - Closed in the default model.
GTACMPitr | glucuronide-thiomethyl-acetaminophen conjugate [cytosol] => glucuronide-thiomethyl-acetaminophen conjugate [endoplasmic reticulum] | several | - | - | - Closed in the default model.
LSTN1GLUCitr | Losartan-N1-glucuronide [cytosol] => Losartan-N1-glucuronide [endoplasmic reticulum] | several | - | - | - Closed in the default model.
LSTNM1itr | Losartan-M1 [cytosol] => Losartan-M1 [endoplasmic reticulum] | several | - | - | - Closed in the default model.
LSTNM2itr | Losartan-M2 [cytosol] => Losartan-M2 [endoplasmic reticulum] | several | - | - | - Closed in the default model.
LSTNM4itr | Losartan-M4 (glucuronide derivative) [cytosol] => Losartan-M4 (glucuronide derivative) [endoplasmic reticulum] | several | - | - | - Closed in the default model.
LSTNM5itr | Losartan-M5 [cytosol] => Losartan-M5 [endoplasmic reticulum] | several | - | - | - Closed in the default model.
NDERSVitr | N-desmethyl-rosuvastatin [cytosol] => N-desmethyl-rosuvastatin [endoplasmic reticulum] | several | - | - | - Closed in the default model.
PTVSTM3itr | pitavastatin-M3 [cytosol] => pitavastatin-M3 [endoplasmic reticulum] | several | - | - | - Closed in the default model.
RSVLACitr | rosuvastatin-5S-lactone [cytosol] => rosuvastatin-5S-lactone [endoplasmic reticulum] | several | - | - | - Closed in the default model.
TMDM3itr | Torasemide-M3 [cytosol] => Torasemide-M3 [endoplasmic reticulum] | several | - | - | - Closed in the default model.
TMDM5itr | Torasemide-M5 [cytosol] => Torasemide-M5 [endoplasmic reticulum] | several | - | - | - Closed in the default model.
TSACMGLUCitr | thiomethyl-sulphoxide-acetaminophen-glucuronide [cytosol] => thiomethyl-sulphoxide-acetaminophen-glucuronide [endoplasmic reticulum] | several | - | - | - Closed in the default model.
H2O2itr | H2O2 [endoplasmic reticulum] => H2O2 [cytosol] | several | - | - | - Closed in the default model.
UDPRIBc | H2O + NAD+ + UDP-glucuronate => CO2 + NADH + udp-ribose | cytosol | - | - | - Closed in the default model.
PAPSitr | PAPS [endoplasmic reticulum] => PAPS [cytosol] | several | - | - | - Closed in the default model.
sulphation of acetaminophen in hepatocytes | PAPS + acetaminophen/paracetamol => H+ + PAP + sulphate-conjugate-acetaminophen | cytosol | 2.8.2.1 | SULT1A1 | 2088871, 11535246, 9194521, 11215692 Closed in the default model.
efflux of acetaminophen-sulphate into hepatic vein | ATP [cytosol] + H2O [cytosol] + sulphate-conjugate-acetaminophen [cytosol] => ADP [cytosol] + H+ [cytosol] + Pi [cytosol] + sulphate-conjugate-acetaminophen [extracellular] | several | - | ABCC3 or ABCC4 | 17640958 Closed in the default model.
conjugation of cyclosporine with sulphate for excretion in hepatocytes | PAPS + cyclosporine => H+ + PAP + cyclosporine-sulphate | cytosol | - | - | 8361996 Closed in the default model.
efflux of cyclosporine-sulphate into bile | ATP [cytosol] + H2O [cytosol] + cyclosporine-sulphate [cytosol] => ADP [cytosol] + H+ [cytosol] + Pi [cytosol] + cyclosporine-sulphate [extracellular] | several | - | - | 8361996, 8595701, 3276417, 1788988 Closed in the default model.
efflux of cyclosporine-sulphate into hepatic vein | cyclosporine-sulphate [cytosol] => cyclosporine-sulphate [extracellular] | several | - | - | 8361996, 8595701, 3276417, 1788988 Closed in the default model.
sulphation of thiomethyl-acetaminophen conjugate in hepatocytes | PAPS + thiomethyl-conjugate-acetaminophen => H+ + PAP + sulphate-conjugate of thiomethyl-acetaminophen | cytosol | - | - | 1026559 Closed in the default model.
efflux of sulphate-thiomethyl-acetaminophen conjugate into hepatic vein | ATP [cytosol] + H2O [cytosol] + sulphate-conjugate of thiomethyl-acetaminophen [cytosol] => ADP [cytosol] + H+ [cytosol] + Pi [cytosol] + sulphate-conjugate of thiomethyl-acetaminophen [extracellular] | several | - | - | 1026559, 11215692 Closed in the default model.
sulphation of thiomethyl-sulphoxide-conjugate of acetaminophen in hepatocytes | PAPS + thiomethyl-sulphoxide-conjugate-acetaminophen => H+ + PAP + thiomethyl-sulphoxide-acetaminophen-sulphate | cytosol | - | - | 1026559 Closed in the default model.
efflux of thiomethyl-sulphoxide-acetaminophen-sulphate into hepatic vein | ATP [cytosol] + H2O [cytosol] + thiomethyl-sulphoxide-acetaminophen-sulphate [cytosol] => ADP [cytosol] + H+ [cytosol] + Pi [cytosol] + thiomethyl-sulphoxide-acetaminophen-sulphate [extracellular] | several | - | - | 1026559, 11215692 Closed in the default model.
oxidation of tacrolimus in hepatocytes | H+ + NADPH + O2 + Tacrolimus => H2O + NADP+ + 12-HT or M-VI, 12-hydroxy tacrolimus | endoplasmic reticulum | 1.14.13.-, 1.14.14.1 | CYP3A5 or CYP3A4 | 16501005, 12190331, 7536652, 1382896, 17965516 Closed in the default model.
12HTACRitr | 12-HT or M-VI, 12-hydroxy tacrolimus [endoplasmic reticulum] => 12-HT or M-VI, 12-hydroxy tacrolimus [cytosol] | several | - | - | - Closed in the default model.
efflux of 12-hydroxy tacrolimus into intestinal lumen by ABC transporter | ATP [cytosol] + H2O [cytosol] + 12-HT or M-VI, 12-hydroxy tacrolimus [cytosol] => ADP [cytosol] + H+ [cytosol] + Pi [cytosol] + 12-HT or M-VI, 12-hydroxy tacrolimus [extracellular] | several | - | - | 12190331 Closed in the default model.
exit of 12-hydroxy tacrolimus into portal blood | 12-HT or M-VI, 12-hydroxy tacrolimus [cytosol] => 12-HT or M-VI, 12-hydroxy tacrolimus [extracellular] | several | - | - | 12676880, 8732283, 12676880 Closed in the default model.
demethylation of 13-O-desmethyl-tacrolimus to 13,31-O-Didesmethyl-tacrolimus in hepatocytes | H+ + SAH + 13-O-desmethyl tacrolimus, 13-DMT or M-I => SAM + 13,31-O-Didesmethyl-tacrolimus | endoplasmic reticulum | - | - | 12190331, 7536652, 17965516 Closed in the default model.
13HTACRitr | 13,31-O-Didesmethyl-tacrolimus [endoplasmic reticulum] => 13,31-O-Didesmethyl-tacrolimus [cytosol] | several | - | - | - Closed in the default model.
efflux of 13,31-O-Didesmethyl-tacrolimus into bile | ATP [cytosol] + H2O [cytosol] + 13,31-O-Didesmethyl-tacrolimus [cytosol] => ADP [cytosol] + H+ [cytosol] + Pi [cytosol] + 13,31-O-Didesmethyl-tacrolimus [extracellular] | several | - | - | 10348790, 17965516, 12190331, 7534100 Closed in the default model.
exit of 13,31-O-Didesmethyl-tacrolimus into hepatic vein | 13,31-O-Didesmethyl-tacrolimus [cytosol] => 13,31-O-Didesmethyl-tacrolimus [extracellular] | several | - | - | 10348790, 17965516, 12190331, 7534100 Closed in the default model.
demethylation of 31-O-desmethyl-tacrolimus to 13,31-O-Didesmethyl-tacrolimus in hepatocytes | H+ + SAH + 31-DMT or M-II, 31-O-desmethyl tacrolimus => SAM + 13,31-O-Didesmethyl-tacrolimus | endoplasmic reticulum | - | - | 12190331, 7536652, 17965516 Closed in the default model.
demthylation of tacrolimus to 13-O-desmethyl tacrolimus in hepatocytes | H+ + SAH + Tacrolimus => SAM + 13-O-desmethyl tacrolimus, 13-DMT or M-I | endoplasmic reticulum | - | - | 16501005, 12190331, 7536652, 1382896 Closed in the default model.
demthylation of 13-O-desmethyl tacrolimus to 13,15-O-didesmethyl tacrolimus in hepatocytes | H+ + SAH + 13-O-desmethyl tacrolimus, 13-DMT or M-I => SAM + 13,15-O-didesmethyl tacrolimus | endoplasmic reticulum | - | - | 16501005, 12190331, 7536652, 1382896 Closed in the default model.
1513TACRitr | 13,15-O-didesmethyl tacrolimus [endoplasmic reticulum] => 13,15-O-didesmethyl tacrolimus [cytosol] | several | - | - | - Closed in the default model.
efflux of 13,15-O-didesmethyl tacrolimus into intestinal lumen by ABC transporter | ATP [cytosol] + H2O [cytosol] + 13,15-O-didesmethyl tacrolimus [cytosol] => ADP [cytosol] + H+ [cytosol] + Pi [cytosol] + 13,15-O-didesmethyl tacrolimus [extracellular] | several | - | - | 12190331 Closed in the default model.
exit of 13,15-O-didesmethyl tacrolimus into portal blood | 13,15-O-didesmethyl tacrolimus [cytosol] => 13,15-O-didesmethyl tacrolimus [extracellular] | several | - | - | 12676880, 8732283, 12676880 Closed in the default model.
13DMTitr | 13-O-desmethyl tacrolimus, 13-DMT or M-I [endoplasmic reticulum] => 13-O-desmethyl tacrolimus, 13-DMT or M-I [cytosol] | several | - | - | - Closed in the default model.
efflux of 13-O-desmethyl tacrolimus into intestinal lumen by ABC transporter | ATP [cytosol] + H2O [cytosol] + 13-O-desmethyl tacrolimus, 13-DMT or M-I [cytosol] => ADP [cytosol] + H+ [cytosol] + Pi [cytosol] + 13-O-desmethyl tacrolimus, 13-DMT or M-I [extracellular] | several | - | - | 12190331 Closed in the default model.
exit of 13-O-desmethyl tacrolimus into portal blood | 13-O-desmethyl tacrolimus, 13-DMT or M-I [cytosol] => 13-O-desmethyl tacrolimus, 13-DMT or M-I [extracellular] | several | - | - | 12676880, 8732283, 12676880 Closed in the default model.
oxidation of 4-OH-midazolam to 1,4-Dihydroxy-midazolam in hepatocytes | H+ + NADPH + O2 + 4-OH-midazolam => H2O + NADP+ + 1,4-Dihydroxy-midazolam | endoplasmic reticulum | 1.14.13.-, 1.14.14.1 | CYP3A5 or CYP3A4 | 8689807, 3196361, 8185679, 18256203, 17635335 Closed in the default model.
14HMDZitr | 1,4-Dihydroxy-midazolam [endoplasmic reticulum] => 1,4-Dihydroxy-midazolam [cytosol] | several | - | - | - Closed in the default model.
efflux of 1,4-Dihydroxy-midazolam into hepatic vein | 1,4-Dihydroxy-midazolam [cytosol] => 1,4-Dihydroxy-midazolam [extracellular] | several | - | - | 18256203, 7199324 Closed in the default model.
oxidation of 1-OH-midazolam to 1,4-Dihydroxy-midazolam in hepatocytes | H+ + NADPH + O2 + 1'-OH-midazolam => H2O + NADP+ + 1,4-Dihydroxy-midazolam | endoplasmic reticulum | 1.14.13.-, 1.14.14.1 | CYP3A5 or CYP3A4 | 8689807, 3196361, 8185679, 18256203, 17635335 Closed in the default model.
demthylation of 15-O-desmethyl tacrolimus to 13,15-O-didesmethyl tacrolimus in hepatocytes | H+ + SAH + 15-DMT or M-III, 15-O-desmethyl tacrolimus => SAM + 13,15-O-didesmethyl tacrolimus | endoplasmic reticulum | - | - | 12190331, 7536652, 17965516 Closed in the default model.
demethylation of 15-O-desmethyl tacrolimus to 15, 31-O-Didesmethyl-tacrolimus in hepatocytes | H+ + SAH + 15-DMT or M-III, 15-O-desmethyl tacrolimus => SAM + 15,31-O-Didesmethyl-tacrolimus | endoplasmic reticulum | - | - | 12190331, 7536652, 17965516 Closed in the default model.
1531TACRitr | 15,31-O-Didesmethyl-tacrolimus [endoplasmic reticulum] => 15,31-O-Didesmethyl-tacrolimus [cytosol] | several | - | - | - Closed in the default model.
efflux of 15, 31-O-Didesmethyl-tacrolimus into bile | ATP [cytosol] + H2O [cytosol] + 15,31-O-Didesmethyl-tacrolimus [cytosol] => ADP [cytosol] + H+ [cytosol] + Pi [cytosol] + 15,31-O-Didesmethyl-tacrolimus [extracellular] | several | - | - | 10348790, 17965516, 12190331, 7534100 Closed in the default model.
exit of 15, 31-O-Didesmethyl-tacrolimus into hepatic vein | 15,31-O-Didesmethyl-tacrolimus [cytosol] => 15,31-O-Didesmethyl-tacrolimus [extracellular] | several | - | - | 10348790, 17965516, 12190331, 7534100 Closed in the default model.
demethylation of 31-O-desmethyl tacrolimus to 15, 31-O-Didesmethyl-tacrolimus in hepatocytes | H+ + SAH + 31-DMT or M-II, 31-O-desmethyl tacrolimus => SAM + 15,31-O-Didesmethyl-tacrolimus | endoplasmic reticulum | - | - | 12190331, 7536652, 17965516 Closed in the default model.
demethylation of tacrolimus to 15-O-desmethyl tacrolimus in hepatocytes | H+ + SAH + Tacrolimus => SAM + 15-DMT or M-III, 15-O-desmethyl tacrolimus | endoplasmic reticulum | - | - | 16501005, 12190331, 7536652, 1382896 Closed in the default model.
15DMTitr | 15-DMT or M-III, 15-O-desmethyl tacrolimus [endoplasmic reticulum] => 15-DMT or M-III, 15-O-desmethyl tacrolimus [cytosol] | several | - | - | - Closed in the default model.
efflux of 15-O-desmethyl tacrolimus into intestinal lumen by ABC transporter | ATP [cytosol] + H2O [cytosol] + 15-DMT or M-III, 15-O-desmethyl tacrolimus [cytosol] => ADP [cytosol] + H+ [cytosol] + Pi [cytosol] + 15-DMT or M-III, 15-O-desmethyl tacrolimus [extracellular] | several | - | - | 12190331 Closed in the default model.
exit of 15-O-desmethyl tacrolimus into portal blood | 15-DMT or M-III, 15-O-desmethyl tacrolimus [cytosol] => 15-DMT or M-III, 15-O-desmethyl tacrolimus [extracellular] | several | - | - | 12676880, 8732283, 12676880 Closed in the default model.
glucuronidation of 1-OH-midazolam in enterocytes | UDP-glucuronate + 1'-OH-midazolam => H+ + UDP + 1'-OH-midazolam-glucuronide | endoplasmic reticulum | - | UGT2B4 or UGT2B7 or UGT1A4 | 17998299 Closed in the default model.
1HMDGLUCitr | 1'-OH-midazolam-glucuronide [endoplasmic reticulum] => 1'-OH-midazolam-glucuronide [cytosol] | several | - | - | - Closed in the default model.
oxidation of midazolam to 1-OH-midazolam in hepatocytes | H+ + NADPH + O2 + Midazolam => H2O + NADP+ + 1'-OH-midazolam | endoplasmic reticulum | 1.14.13.-, 1.14.14.1 | CYP3A5 or CYP3A4 | 8689807, 3196361, 8185679, 18256203, 17635335 Closed in the default model.
1OHMDZitr | 1'-OH-midazolam [endoplasmic reticulum] => 1'-OH-midazolam [cytosol] | several | - | - | - Closed in the default model.
efflux of 1-OH-midazolam into portal blood | 1'-OH-midazolam [cytosol] => 1'-OH-midazolam [extracellular] | several | - | - | 17498391 Closed in the default model.
demethylation of tacrolimus to 31-O-desmethyl tacrolimus in hepatocytes | H+ + SAH + Tacrolimus => SAM + 31-DMT or M-II, 31-O-desmethyl tacrolimus | endoplasmic reticulum | - | - | 16501005, 12190331, 7536652, 1382896 Closed in the default model.
31DMTitr | 31-DMT or M-II, 31-O-desmethyl tacrolimus [endoplasmic reticulum] => 31-DMT or M-II, 31-O-desmethyl tacrolimus [cytosol] | several | - | - | - Closed in the default model.
efflux of 31-O-desmethyl tacrolimus into intestinal lumen by ABC transporter | ATP [cytosol] + H2O [cytosol] + 31-DMT or M-II, 31-O-desmethyl tacrolimus [cytosol] => ADP [cytosol] + H+ [cytosol] + Pi [cytosol] + 31-DMT or M-II, 31-O-desmethyl tacrolimus [extracellular] | several | - | - | 12190331 Closed in the default model.
exit of 31-O-desmethyl tacrolimus into portal blood | 31-DMT or M-II, 31-O-desmethyl tacrolimus [cytosol] => 31-DMT or M-II, 31-O-desmethyl tacrolimus [extracellular] | several | - | - | 12676880, 8732283, 12676880 Closed in the default model.
conversion of pravastatin to 3-alpha-5-beta-dihydroxy pravastatin in entercoytes | H+ + 2 NADPH + 2 O2 + pravastatin => 2 H2O + 2 NADP+ + 3'-alpha,5'beta-dihydroxy-pravastatin / 3'-alpha5'beta6'beta-trihydroxy pravastatin | endoplasmic reticulum | 1.14.13.- | CYP3A4 | 9929499, 1680649, 9804052, 11192473 Closed in the default model.
35DHPVSitr | 3'-alpha,5'beta-dihydroxy-pravastatin / 3'-alpha5'beta6'beta-trihydroxy pravastatin [endoplasmic reticulum] => 3'-alpha,5'beta-dihydroxy-pravastatin / 3'-alpha5'beta6'beta-trihydroxy pravastatin [cytosol] | several | - | - | - Closed in the default model.
3-alpha-5-beta-dihydroxy pravastatin exit into portal blood | 3'-alpha,5'beta-dihydroxy-pravastatin / 3'-alpha5'beta6'beta-trihydroxy pravastatin [cytosol] => 3'-alpha,5'beta-dihydroxy-pravastatin / 3'-alpha5'beta6'beta-trihydroxy pravastatin [extracellular] | several | - | - | 11192473 Closed in the default model.
uptake of 3-alpha-5-beta-dihydroxy pravastatin by hepatocytes | HCO3- [cytosol] + 3'-alpha,5'beta-dihydroxy-pravastatin / 3'-alpha5'beta6'beta-trihydroxy pravastatin [extracellular] => HCO3- [extracellular] + 3'-alpha,5'beta-dihydroxy-pravastatin / 3'-alpha5'beta6'beta-trihydroxy pravastatin [cytosol] | several | - | SLCO1B1 or SLCO2B1 | 17177112 Closed in the default model.
formation of 3,5-dihydrodoil simvastatin | H+ + NADPH + O2 + simvastatin lactone form => NADP+ + 3',5'-dihydrodiol-simvastatin-lactone form | endoplasmic reticulum | 1.14.13.-, 1.14.14.1 | CYP2D6 or CYP3A5 or CYP2C8 or CYP3A4 | 9321523 Closed in the default model.
35DSMVitr | 3',5'-dihydrodiol-simvastatin-lactone form [endoplasmic reticulum] => 3',5'-dihydrodiol-simvastatin-lactone form [cytosol] | several | - | - | - Closed in the default model.
efflux of 3,5-dihydrodiol-simvastatin-lactone form into bile | ATP [cytosol] + H2O [cytosol] + 3',5'-dihydrodiol-simvastatin-lactone form [cytosol] => ADP [cytosol] + H+ [cytosol] + Pi [cytosol] + 3',5'-dihydrodiol-simvastatin-lactone form [extracellular] | several | - | - | - Closed in the default model.
conversion of 3-hydroxy-lovastatin lactone to acid form | H2O + 3''-hydroxy-lovastatin lactone form => H+ + 3''-hydroxy-lovastatin acid form | cytosol | 3.1.1.2 | PON3 | 1929403 Closed in the default model.
release of 3-hydroxy-lovastatin acid form into bile | ATP [cytosol] + H2O [cytosol] + 3''-hydroxy-lovastatin acid form [cytosol] => ADP [cytosol] + H+ [cytosol] + Pi [cytosol] + 3''-hydroxy-lovastatin acid form [extracellular] | several | - | - | 1929403 Closed in the default model.

Subsystem: Drug metabolism